Nucleotide salvage pathway in Salmonella enterica subsp enterica serovar Agona str 72 A 52
Subsystem of AGORA2 Salmonella enterica subsp enterica serovar Agona str 72 A 52, a genome-scale metabolic model of Salmonella enterica subsp enterica serovar Agona str 72 A 52, version 2.01. It holds 4 reactions and 6 genes.

- Adenine + 5-Phospho-alpha-D-ribose 1-diphosphate → AMP + Diphosphate in the cytosol. Adenine Phosphoribosyltransferase (EC 2.4.2.7, 2.4.2.8), encoded by SA72_RS19495 or WP_000127350.1.
- Guanine + 5-Phospho-alpha-D-ribose 1-diphosphate → GMP + Diphosphate in the cytosol. Guanine Phosphoribosyltransferase (EC 2.4.2.22, 2.4.2.7, 2.4.2.8), encoded by SA72_RS23355 or SA72_RS21220.
- Hypoxanthine + 5-Phospho-alpha-D-ribose 1-diphosphate → IMP + Diphosphate in the cytosol. Hypoxanthine Phosphoribosyltransferase (Hypoxanthine) (EC 2.4.2.8), encoded by SA72_RS23355.
- 5-Phospho-alpha-D-ribose 1-diphosphate + uracil → Diphosphate + UMP in the cytosol. uracil phosphoribosyltransferase (EC 2.4.2.9), encoded by unknown gene and (WP_000706208.1 or SA72_RS15575).